Path2Models BMID000000141057: Sphingolipid metabolism
Organism: Clostridium saccharolyticum (strain ATCC 35040 / DSM 2544 / NRCC 2533 / WM1)
3 reactions and 3 genes.
The model assigns no subsystems; reactions are grouped by the KEGG pathway of their KEGG reaction, so a group may be only a fragment of its pathway. Arrows are two-way because the pipeline did not curate directions.

- H2O + lactosyl-N-acylsphingosine <=> D-galactosyl-N-acylsphingosine + D-galactopyranose in the intracellular. Digalactosylceramide galactohydrolase (EC 3.2.1.22), encoded by Closa_0319 or Closa_4210.
- H2O + lactosyl-N-acylsphingosine <=> beta-D-glucosyl-(1<->1)-ceramide + D-galactopyranose in the intracellular. R06099 (EC 3.2.1.23), encoded by Closa_1720.
- H(+) + UDP + lactosyl-N-acylsphingosine <=> beta-D-glucosyl-(1<->1)-ceramide + UDP-alpha-D-galactose in the intracellular. UDP-galactose:beta-D-glucosyl-(1<->1)-ceramide beta-1,4-galactosyltransferase (EC 2.4.1.274, 2.4.1.275), encoded by Closa_1720.